Vitamin B2 metabolism in Yersinia pseudotuberculosis YPIII
Subsystem of AGORA2 Yersinia pseudotuberculosis YPIII, a genome-scale metabolic model of Yersinia pseudotuberculosis YPIII, version 2.01. It holds 15 reactions and 15 genes.

reaction | equation | compartment | EC | gene rule | PMID
DB4PS: 3,4-Dihydroxy-2-butanone-4-phosphate synthase | D-ribulose 5-phosphate(2-) => 3,4-dihydroxy-2-butanone 4-phosphate + Formate + H+ | cytosol | 4.1.99.12 | 502800.6.693_6.peg | -
RBFSa: riboflavin synthase | 4-(1-D-Ribitylamino)-5-aminouracil + 3,4-dihydroxy-2-butanone 4-phosphate => 6,7-Dimethyl-8-(1-D-ribityl)lumazine + 2 H2O + phosphate | cytosol | 2.5.1.9 | 502800.6.3514_8.peg | -
RBFSb: riboflavin synthase | 2 6,7-Dimethyl-8-(1-D-ribityl)lumazine => 4-(1-D-Ribitylamino)-5-aminouracil + Riboflavin | cytosol | 2.5.1.9 | 502800.6.2005_10.peg | -
RBFK: Riboflavin Kinase | ATP + Riboflavin => ADP + FMN + H+ | cytosol | 2.7.1.26 | 502800.6.3886_17_19.peg | -
FMNAT: FMN Adenylyltransferase | ATP + FMN + H+ => FAD + Diphosphate | cytosol | 2.7.7.2 | 502800.6.3886_17_19.peg | -
FMNRx: FMN reductase | FMN + H+ + NADH => Reduced FMN + NAD+ | cytosol | 1.5.1.29 | g.1842.peg.3151 or g.1842.peg.3365 | -
FERO: Ferroxidase | 4 Fe2+ + 4 H+ + O2 => 4 Fe3+ + 2 H2O | cytosol | 1.16.3.1 | g.1842.peg.470 | -
GTPCII: GTP cyclohydrolase II | GTP + 3 H2O => 2,5-Diamino-6-hydroxy-4-(5-phosphoribosylamino)-pyrimidine + Formate + 2 H+ + Diphosphate | cytosol | 3.5.4.25 | 502800.6.2191.peg | -
DHPPDA: diaminohydroxyphosphoribosylaminopyrimidine deaminase | 2,5-Diamino-6-hydroxy-4-(5-phosphoribosylamino)-pyrimidine + H2O + H+ => 5-Amino-6-(5-phosphoribosylamino)uracil + Ammonium | cytosol | 3.5.4.26 | g.1842.peg.2088 and g.1842.peg.2088 | -
APRAUR: 5-amino-6-(5-phosphoribosylamino)uracil reductase | 5-Amino-6-(5-phosphoribosylamino)uracil + H+ + NADPH => 5-Amino-6-(5-phosphoribitylamino)uracil + NADP+ | cytosol | 1.1.1.193 | 502800.6.3515_2_5.peg | -
PMDPHT: pyrimidine phosphatase | 5-Amino-6-(5-phosphoribitylamino)uracil + H2O => 4-(1-D-Ribitylamino)-5-aminouracil + phosphate | cytosol | 3.1.3.- | - | -
GTPCII2: GTP cyclohydrolase II (25drapp) | GTP + 3 H2O => 2,5-Diamino-6-(ribosylamino)-4-(3H)-pyrimidinone 5-phosphate + Formate + 2 H+ + Diphosphate | cytosol | 3.5.4.25 | 502800.3.peg.2002 | -
DHPPDA2: diaminohydroxyphosphoribosylaminopryrimidine deaminase (25drapp) | 2,5-Diamino-6-(ribosylamino)-4-(3H)-pyrimidinone 5-phosphate + H2O + H+ => 5-Amino-6-(5-phosphoribosylamino)uracil + Ammonium | cytosol | 3.5.4.26 | 502800.6.3515_2_5.peg | -
GTPDPK: GTP diphosphokinase | ATP + GTP => AMP + Guanosine 3-diphosphate 5-triphosphate + H+ | cytosol | 2.7.6.5 | g.1842.peg.3956 or g.1842.peg.3746 | -
NTD5_a: 5-Nucleotidase (dTMP) | H2O + NMN => phosphate + N-Ribosylnicotinamide | cytosol | 3.1.3.35, 3.1.3.5, 3.1.3.89 | g.1842.peg.2354 or g.1842.peg.2254 | -

Genes: 502800.6.3515_2_5.peg, 502800.6.693_6.peg, g.1842.peg.2088, g.1842.peg.470, 502800.6.3886_17_19.peg, g.1842.peg.3151, g.1842.peg.3365, 502800.6.2191.peg, 502800.3.peg.2002, g.1842.peg.3956, g.1842.peg.3746, g.1842.peg.2354, g.1842.peg.2254, 502800.6.3514_8.peg, 502800.6.2005_10.peg